Murein Recycling in Achromobacter xylosoxidans
Subsystem of Achromobacter xylosoxidans GCA_042235685.1 (cristalzucsd/Achromobacter_xylosoxidans), a genome-scale metabolic model of Achromobacter xylosoxidans. It holds 32 reactions and 24 genes.
The model file names no subsystems; reactions are grouped by the subsystem or pathway that their identifiers have in BiGG, VMH, KEGG or MetaCyc, so a group may be only a fragment of its pathway.

1. Murein D,D-endopeptidase (murein5px4p) (periplasm) (MDDEP3pp)
   H2O + Two disacharide linked murein units, pentapeptide crosslinked tetrapeptide (A2pm->D-ala) (middle of chain) → Two linked disacharide pentapeptide and tetrapeptide murein units (uncrosslinked, middle of chain)  (periplasm)
   Genes: G_XHF47965__46__1 [XHF47965.1] or G_XHF44230__46__1 [XHF44230.1] or G_XHF46797__46__1 [XHF46797.1] or G_XHF45479__46__1 [XHF45479.1]

2. Murein D,D-endopeptidase (murein4px4px4p) (periplasm) (MDDEP4pp)
   H2O + Three disacharide linked murein units (tetrapeptide crosslinked tetrapeptide (A2pm->D-ala) & tetrapeptide corsslinked tetrapeptide (A2pm->D-ala)) (middle of chain) → Three disacharide linked murein units (tetrapeptide crosslinked tetrapeptide (A2pm->D-ala), one uncrosslinked tetrapaptide) (middle of chain)  (periplasm)
   Genes: G_XHF47965__46__1 [XHF47965.1] or G_XHF44230__46__1 [XHF44230.1] or G_XHF46797__46__1 [XHF46797.1] or G_XHF45479__46__1 [XHF45479.1]

3. Murein lytic transglycosylase (murein4px4p4p) (periplasm) (MLTGY4pp)
   Three disacharide linked murein units (tetrapeptide crosslinked tetrapeptide (A2pm->D-ala), one uncrosslinked tetrapaptide) (middle of chain) → N-Acetyl-D-glucosamine(anhydrous)N-Acetylmuramyl-tetrapeptide + Two disacharide linked murein units, tetrapeptide corsslinked tetrapeptide (A2pm->D-ala) (middle of chain)  (periplasm)
   Genes: G_XHF46202__46__1 [XHF46202.1] or G_XHF46937__46__1 [XHF46937.1] or G_XHF46061__46__1 [XHF46061.1]

4. N-Acetyl-D-glucosamine(anhydrous)N-Acetylmuramyl-tetrapeptide amidase (periplasm) (AGM4PApp)
   H2O + N-Acetyl-D-glucosamine(anhydrous)N-Acetylmuramyl-tetrapeptide → L-alanine-D-glutamate-meso-2,6-diaminoheptanedioate-D-alanine + N-Acetyl-D-glucosamine(anhydrous)N-Acetylmuramic acid  (periplasm)
   Genes: G_XHF46392__46__1 [XHF46392.1] or G_XHF46762__46__1 [XHF46762.1] or G_XHF45181__46__1 [XHF45181.1]

5. Tetrapeptide L,D-carboxypeptidase (periplasm) (4PCPpp)
   H2O + L-alanine-D-glutamate-meso-2,6-diaminoheptanedioate-D-alanine → L-alanine-D-glutamate-meso-2,6-diaminoheptanedioate + D-Alanine  (periplasm)
   Genes: G_XHF46797__46__1 [XHF46797.1]

6. Tripeptide (LalaDgluMdap) transport via ABC system (periplasm) (3PEPTabcpp)
   L-alanine-D-glutamate-meso-2,6-diaminoheptanedioate [periplasm] + ATP [cytoplasm] + H2O [cytoplasm] → H+ [cytoplasm] + ADP [cytoplasm] + Phosphate [cytoplasm] + L-alanine-D-glutamate-meso-2,6-diaminoheptanedioate [cytoplasm]
   Genes: (G_XHF49069__46__1 [XHF49069.1] and G_XHF47665__46__1 [XHF47665.1]) or G_XHF43997__46__1 [XHF43997.1] or (G_XHF47664__46__1 [XHF47664.1] and G_XHF48147__46__1 [XHF48147.1] and G_XHF47345__46__1 [XHF47345.1])

7. UDP-N-acetylmuramate:L-alanyl-gamma-D-glutamyl-meso-diaminopimelate ligase (UM3PL)
   UDP-N-acetylmuramate + ATP + L-alanine-D-glutamate-meso-2,6-diaminoheptanedioate → H+ + ADP + Phosphate + UDP-N-acetylmuramoyl-L-alanyl-D-gamma-glutamyl-meso-2,6-diaminopimelate  (cytoplasm)
   Genes: G_XHF46090__46__1 [XHF46090.1]

8. L-alanyl-gamma-D-glutamyl-meso-diaminopimelate hydrolase (LADGMDH)
   H2O + L-alanine-D-glutamate-meso-2,6-diaminoheptanedioate → Meso-2,6-Diaminoheptanedioate + L-alanine-D-glutamate  (cytoplasm)
   Genes: G_XHF48252__46__1 [XHF48252.1]

9. GlcNAc-anhMurNAc transport in via proton symport (periplasm) (AGMt2pp)
   H+ [periplasm] + N-Acetyl-D-glucosamine(anhydrous)N-Acetylmuramic acid [periplasm] → H+ [cytoplasm] + N-Acetyl-D-glucosamine(anhydrous)N-Acetylmuramic acid [cytoplasm]
   Genes: G_XHF49234__46__1 [XHF49234.1]

10. N-Acetyl-D-glucosamine(anhydrous)N-Acetylmuramyl beta -1,4-N-acetylglucosaminidase (AGMH)
   N-Acetyl-D-glucosamine(anhydrous)N-Acetylmuramic acid + H2O → N-Acetyl-D-glucosamine + 1,6-anhydrous-N-Acetylmuramate  (cytoplasm)
   Genes: G_XHF44048__46__1 [XHF44048.1]

11. 1,6-anhydrous-N-Acetylmuramate kinase (ANHMK)
   ATP + H2O + 1,6-anhydrous-N-Acetylmuramate → H+ + N-acetylmuramate 6-phosphate + ADP  (cytoplasm)
   Genes: G_XHF46133__46__1 [XHF46133.1]

12. N-Acetyl-D-glucosamine(anhydrous)N-Acetylmuramyl-tetrapeptide L,D-carboxypeptidase (periplasmic) (AGM4PCPpp)
   H2O + N-Acetyl-D-glucosamine(anhydrous)N-Acetylmuramyl-tetrapeptide → N-Acetyl-D-glucosamine(anhydrous)N-Acetylmuramyl-tripeptide + D-Alanine  (periplasm)
   Genes: G_XHF46797__46__1 [XHF46797.1]

13. N-Acetyl-D-glucosamine(anhydrous)N-Acetylmuramyl-tripeptide amidase (periplasm) (AGM3PApp)
   H2O + N-Acetyl-D-glucosamine(anhydrous)N-Acetylmuramyl-tripeptide → L-alanine-D-glutamate-meso-2,6-diaminoheptanedioate + N-Acetyl-D-glucosamine(anhydrous)N-Acetylmuramic acid  (periplasm)
   Genes: G_XHF46392__46__1 [XHF46392.1] or G_XHF46762__46__1 [XHF46762.1] or G_XHF45181__46__1 [XHF45181.1]

14. GlcNAc-anhMurNAc tripeptide transport in via proton symport (periplasm) (AGM3Pt2pp)
   H+ [periplasm] + N-Acetyl-D-glucosamine(anhydrous)N-Acetylmuramyl-tripeptide [periplasm] → H+ [cytoplasm] + N-Acetyl-D-glucosamine(anhydrous)N-Acetylmuramyl-tripeptide [cytoplasm]
   Genes: G_XHF49234__46__1 [XHF49234.1]

15. N-Acetyl-D-glucosamine(anhydrous)N-Acetylmuramyl-tripeptide beta -1,4-N-acetylglucosaminidase (AGM3PH)
   N-Acetyl-D-glucosamine(anhydrous)N-Acetylmuramyl-tripeptide + H2O → 1,6-anhydrous-N-Acetylmuramyl-tripeptide + N-Acetyl-D-glucosamine  (cytoplasm)
   Genes: G_XHF44048__46__1 [XHF44048.1]

16. Anhydrous-N-Acetylmuramyl-tripeptide amidase (AM3PA)
   1,6-anhydrous-N-Acetylmuramyl-tripeptide + H2O → 1,6-anhydrous-N-Acetylmuramate + L-alanine-D-glutamate-meso-2,6-diaminoheptanedioate  (cytoplasm)
   Genes: G_XHF44875__46__1 [XHF44875.1]

17. N-Acetyl-D-glucosamine(anhydrous)N-Acetylmuramyl-tripeptide amidase (AGM3PA)
   N-Acetyl-D-glucosamine(anhydrous)N-Acetylmuramyl-tripeptide + H2O → N-Acetyl-D-glucosamine(anhydrous)N-Acetylmuramic acid + L-alanine-D-glutamate-meso-2,6-diaminoheptanedioate  (cytoplasm)
   Genes: G_XHF44875__46__1 [XHF44875.1]

18. GlcNAc-anhMurNAc tetrapeptide transport in via proton symport (periplasm) (AGM4Pt2pp)
   H+ [periplasm] + N-Acetyl-D-glucosamine(anhydrous)N-Acetylmuramyl-tetrapeptide [periplasm] → H+ [cytoplasm] + N-Acetyl-D-glucosamine(anhydrous)N-Acetylmuramyl-tetrapeptide [cytoplasm]
   Genes: G_XHF49234__46__1 [XHF49234.1]

19. N-Acetyl-D-glucosamine(anhydrous)N-Acetylmuramyl-tetrapeptide L,D-carboxypeptidase (AGM4PCP)
   N-Acetyl-D-glucosamine(anhydrous)N-Acetylmuramyl-tetrapeptide + H2O → N-Acetyl-D-glucosamine(anhydrous)N-Acetylmuramyl-tripeptide + D-Alanine  (cytoplasm)
   Genes: G_XHF47890__46__1 [XHF47890.1]

20. N-Acetyl-D-glucosamine(anhydrous)N-Acetylmuramyl-tetrapeptide beta -1,4-N-acetylglucosaminidase (AGM4PH)
   N-Acetyl-D-glucosamine(anhydrous)N-Acetylmuramyl-tetrapeptide + H2O → N-Acetyl-D-glucosamine + 1,6-anhydrous-N-Acetylmuramyl-tetrapeptide  (cytoplasm)
   Genes: G_XHF44048__46__1 [XHF44048.1]

21. Anhydrous-N-Acetylmuramyl-tetrapeptide L,D-carboxypeptidase (AM4PCP)
   1,6-anhydrous-N-Acetylmuramyl-tetrapeptide + H2O → 1,6-anhydrous-N-Acetylmuramyl-tripeptide + D-Alanine  (cytoplasm)
   Genes: G_XHF47890__46__1 [XHF47890.1]

22. Anhydrous-N-Acetylmuramyl-tetrapeptide amidase (AM4PA)
   1,6-anhydrous-N-Acetylmuramyl-tetrapeptide + H2O → L-alanine-D-glutamate-meso-2,6-diaminoheptanedioate-D-alanine + 1,6-anhydrous-N-Acetylmuramate  (cytoplasm)
   Genes: G_XHF44875__46__1 [XHF44875.1]

23. Tetrapeptide L,D-carboxypeptidase (4PCP)
   L-alanine-D-glutamate-meso-2,6-diaminoheptanedioate-D-alanine + H2O → D-Alanine + L-alanine-D-glutamate-meso-2,6-diaminoheptanedioate  (cytoplasm)
   Genes: G_XHF47890__46__1 [XHF47890.1]

24. UDP-N-acetylmuramate:L-alanyl-gamma-D-glutamyl-meso-diaminopimelate-D-alanine ligase (UM4PL)
   UDP-N-acetylmuramate + ATP + L-alanine-D-glutamate-meso-2,6-diaminoheptanedioate-D-alanine → H+ + ADP + Phosphate + UDP-N-acetylmuramoyl-L-alanyl-D-gamma-glutamyl-meso-2,6-diaminopimelate-D-alanine  (cytoplasm)
   Genes: G_XHF46090__46__1 [XHF46090.1]

25. UDP-N-acetylmuramoyl-L-alanyl-D-gamma-glutamyl-meso-2,6-diaminopimelate-D-alanine L,D-carboxypeptidase (UM4PCP)
   UDP-N-acetylmuramoyl-L-alanyl-D-gamma-glutamyl-meso-2,6-diaminopimelate-D-alanine + H2O → UDP-N-acetylmuramoyl-L-alanyl-D-gamma-glutamyl-meso-2,6-diaminopimelate + D-Alanine  (cytoplasm)
   Genes: G_XHF47890__46__1 [XHF47890.1]

26. N-Acetyl-D-glucosamine(anhydrous)N-Acetylmuramyl-tetrapeptide amidase (AGM4PA)
   N-Acetyl-D-glucosamine(anhydrous)N-Acetylmuramyl-tetrapeptide + H2O → L-alanine-D-glutamate-meso-2,6-diaminoheptanedioate-D-alanine + N-Acetyl-D-glucosamine(anhydrous)N-Acetylmuramic acid  (cytoplasm)
   Genes: G_XHF44875__46__1 [XHF44875.1]

27. Murein D,D-endopeptidase (murein4px4p) (periplasm) (MDDEP1pp)
   H2O + Two disacharide linked murein units, tetrapeptide corsslinked tetrapeptide (A2pm->D-ala) (middle of chain) → Two linked disacharide tetrapeptide murein units (uncrosslinked, middle of chain)  (periplasm)
   Genes: G_XHF46797__46__1 [XHF46797.1] or G_XHF47965__46__1 [XHF47965.1] or G_XHF44230__46__1 [XHF44230.1] or G_XHF46134__46__1 [XHF46134.1]

28. Murein lytic transglycosylase (murein4p4p) (periplasm) (MLTGY1pp)
   Two linked disacharide tetrapeptide murein units (uncrosslinked, middle of chain) → 2 N-Acetyl-D-glucosamine(anhydrous)N-Acetylmuramyl-tetrapeptide  (periplasm)
   Genes: G_XHF46202__46__1 [XHF46202.1] or G_XHF46937__46__1 [XHF46937.1] or G_XHF46061__46__1 [XHF46061.1]

29. Murein D,D-endopeptidase (murein3px4p) (periplasm) (MDDEP2pp)
   Two disacharide linked murein units, tripeptide crosslinked tetrapeptide (A2pm->D-ala) (middle of chain) + H2O → Two linked disacharide tetrapeptide and tripeptide murein units (uncrosslinked, middle of chain)  (periplasm)
   Genes: G_XHF46797__46__1 [XHF46797.1] or G_XHF47965__46__1 [XHF47965.1] or G_XHF44230__46__1 [XHF44230.1] or G_XHF46134__46__1 [XHF46134.1]

30. Murein lytic transglycosylase (murein4p3p) (periplasm) (MLTGY2pp)
   Two linked disacharide tetrapeptide and tripeptide murein units (uncrosslinked, middle of chain) → N-Acetyl-D-glucosamine(anhydrous)N-Acetylmuramyl-tetrapeptide + N-Acetyl-D-glucosamine(anhydrous)N-Acetylmuramyl-tripeptide  (periplasm)
   Genes: G_XHF46202__46__1 [XHF46202.1] or G_XHF46937__46__1 [XHF46937.1] or G_XHF46061__46__1 [XHF46061.1]

31. Murein L,D-endopeptidase (murein3px3p) (periplasm) (MLDEP1pp)
   H2O + Two disacharide linked murein units, tripeptide crosslinked tripeptide (A2pm->A2pm) (middle of chain) → Two linked disacharide tripeptide murein units (uncrosslinked, middle of chain)  (periplasm)
   Genes: G_XHF47965__46__1 [XHF47965.1] or G_XHF46797__46__1 [XHF46797.1]

32. Murein lytic transglycosylase (murein3p3p) (periplasm) (MLTGY3pp)
   Two linked disacharide tripeptide murein units (uncrosslinked, middle of chain) → 2 N-Acetyl-D-glucosamine(anhydrous)N-Acetylmuramyl-tripeptide  (periplasm)
   Genes: G_XHF46202__46__1 [XHF46202.1] or G_XHF46937__46__1 [XHF46937.1] or G_XHF46061__46__1 [XHF46061.1]

Genes: G_XHF47890__46__1, G_XHF49069__46__1, G_XHF47665__46__1, G_XHF43997__46__1, G_XHF47664__46__1, G_XHF48147__46__1, G_XHF47345__46__1, G_XHF46392__46__1, G_XHF46762__46__1, G_XHF45181__46__1, G_XHF46797__46__1, G_XHF44048__46__1, G_XHF46202__46__1, G_XHF46937__46__1, G_XHF46061__46__1, G_XHF47965__46__1, G_XHF44230__46__1, G_XHF45479__46__1, G_XHF46134__46__1, G_XHF46133__46__1, G_XHF46090__46__1, G_XHF49234__46__1, G_XHF44875__46__1, G_XHF48252__46__1